Fatty acid degradation - Cutibacterium acnes C1
KEGG pathway pacc00071
Organism: Cutibacterium acnes C1 (Prokaryotes > Bacteria > Actinomycetota > Cutibacterium)
The steps and any description are KEGG's general ones. This genome's genes are matched to them by orthology.
Class: Metabolism > Lipid metabolism

## Reactions
- Hexadecanoic acid <=> Palmitoyl-CoA. ATP + Hexadecanoic acid + CoA <=> AMP + Palmitoyl-CoA + Diphosphate (R01280, EC 6.2.1.3). Catalysed by long-chain-fatty-acid---CoA ligase: PAC1_08405, PAC1_11400.
- Primary alcohol <=> Aldehyde. Primary alcohol + NAD+ <=> Aldehyde + NADH + H+ (R00623, EC 1.1.1.1). Catalysed by alcohol dehydrogenase, propanol-preferring: PAC1_02795.

## Modules complete in this genome
- beta-Oxidation, acyl-CoA synthesis (M00086)
